Gut microbiome atlas model msp_1084: Peptidoglycan biosynthesis
Organism: [Eubacterium] sp. ER2 (metagenomic species pangenome msp_1084)
10 reactions.
The model file names no subsystems; reactions are grouped by the subsystem or pathway that their identifiers have in BiGG, VMH, KEGG or MetaCyc, so a group may be only a fragment of its pathway.

1. UDP-N-acetylmuramoyl-L-alanyl-D-glutamate:L-lysine ligase, EC 6.3.2.7
   ATP + L-Lysine + UDP-N-acetylmuramoyl-L-alanyl-D-glutamate -> ADP + Phosphate + H+ + UDP-N-acetylmuramoyl-L-alanyl-D-glutamyl-L-lysine  (cytosol)

2. UDP-N-acetylmuramoyl-L-alanyl-D-glutamyl-L-lysine:alanyl-D-alanine, EC 6.3.2.10
   ATP + Ala-Ala + UDP-N-acetylmuramoyl-L-alanyl-D-glutamyl-L-lysine -> ADP + Phosphate + H+ + UDP-N-acetylmuramoyl-L-alanyl-D-glutamyl-L-lysyl-D-alanyl-D-alanine  (cytosol)

3. UDP-N-acetylmuramoyl-L-alanyl-D-glutamate:L-lysine ligase, EC 6.3.2.7
   ATP + L-Lysine + UDP-N-acetylmuramoyl-L-alanyl-D-glutamate -> ADP + Phosphate + H+ + UDP-N-acetylmuramoyl-L-alanyl-gamma-D-glutamyl-L-lysine  (cytosol)

4. UDP-N-acetylmuramoyl-L-alanyl-D-glutamyl-L-lysine:alanyl-D-alanine, EC 6.3.2.10
   ATP + Ala-Ala + UDP-N-acetylmuramoyl-L-alanyl-gamma-D-glutamyl-L-lysine -> ADP + Phosphate + H+ + UDPMurAc(oyl-L-Ala-D-gamma-Glu-L-Lys-D-Ala-D-Ala)  (cytosol)

5. UDPMurAc(oyl-L-Ala-D-gamma-Glu-L-Lys-D-Ala-D-Ala):undecaprenyl-, EC 2.7.8.13
   Undecaprenylphosphate + UDPMurAc(oyl-L-Ala-D-gamma-Glu-L-Lys-D-Ala-D-Ala) <-> UMP + MurAc(oyl-L-Ala-D-gamma-Glu-L-Lys-D-Ala-D-Ala)-diphospho- undecaprenol  (cytosol)

6. UDPMurAc(oyl-L-Ala-D-gamma-Glu-L-Lys-D-Ala-D-Ala):undecaprenyl-, EC 2.7.8.13
   Undecaprenylphosphate + UDP-N-acetylmuramoyl-L-alanyl-D-glutamyl-6-carboxy-L-lysyl-D-alanyl- D-alanine <-> UMP + Undecaprenyl-diphospho-N-acetylmuramoyl-L-alanyl-D-glutamyl-meso-2-6-diaminopimeloyl-D-alanyl-D-alanine  (cytosol)

7. UDP-N-acetylglucosamine-N-acetylmuramyl-(pentapeptide)pyrophosphoryl-undecaprenol N-acetylglucosamine transferase, EC 2.4.1.227
   UDP-N-acetylglucosamine + Undecaprenyl-diphospho-N-acetylmuramoyl-L-alanyl-D-glutamyl-meso-2-6-diaminopimeloyl-D-alanyl-D-alanine <-> UDP + Undecaprenyl-diphospho-N-acetylmuramoyl--N-acetylglucosamine-L-ala-D-glu-meso-2-6-diaminopimeloyl-D-ala-D-ala  (cytosol)

8. UDP-N-acetylglucosamine-N-acetylmuramyl-(pentapeptide)pyrophosphoryl-undecaprenol N-acetylglucosamine transferase, EC 2.4.1.227
   UDP-N-acetylglucosamine + MurAc(oyl-L-Ala-D-gamma-Glu-L-Lys-D-Ala-D-Ala)-diphospho- undecaprenol <-> UDP + Undecaprenyl-diphospho-N-acetylmuramoyl-(N-acetylglucosamine)-L-alanyl-gamma-D-glutamyl-L-lysyl-D-alanyl-D-alanine  (cytosol)

9. Undecaprenyl-diphospho-N-acetylmuramoyl-(N-acetylglucosamine)-, EC 6.3.1.2
   ATP + NH3 + Undecaprenyl-diphospho-N-acetylmuramoyl-(N-acetylglucosamine)-L-alanyl-gamma-D-glutamyl-L-lysyl-D-alanyl-D-alanine -> ADP + Phosphate + H+ + Undecaprenyl-diphospho-N-acetylmuramoyl-(N-acetylglucosamine)-L-alanyl-D-isoglutaminyl-L-lysyl-D-alanyl-D-alanine  (cytosol)

10. Undecaprenyl-diphosphate phosphohydrolase, EC 3.6.1.27
   H2O + Bactoprenyl diphosphate -> Phosphate + H+ + Undecaprenylphosphate  (cytosol)